AGORA2 Streptococcus pneumoniae GA47461: Pyrimidine catabolism
Organism: Streptococcus pneumoniae GA47461
7 reactions and 6 genes.

- dCMP + H2O + H+ <-> dUMP + Ammonium in the cytosol. DCMP Deaminase (EC 3.5.4.12), encoded by CN57_RS06265.
- Deoxycytidine + H2O + H+ -> Deoxyuridine + Ammonium in the cytosol. Deoxycytidine Deaminase (EC 3.5.4.5), encoded by CN57_RS06840.
- (S)-dihydroorotate + NAD+ -> H+ + NADH + Orotate in the cytosol. NAD dependent dihydoorotic acid dehydrogenase, encoded by 760838.3.904_11.peg.
- dUTP + H2O -> dUMP + H+ + Diphosphate in the cytosol. DUTP Diphosphatase (EC 3.6.1.-, 3.6.1.23, 3.6.1.9), encoded by CN57_RS03100.
- Cytidine + H2O + H+ -> Ammonium + Uridine in the cytosol. Cytidine Deaminase (EC 3.5.4.5), encoded by CN57_RS06840.
- phosphate + Uridine <-> alpha-D-Ribose 1-phosphate + uracil in the cytosol. Pyrimidine-Nucleoside Phosphorylase (Uracil) (EC 2.4.2.2, 2.4.2.3), encoded by CN57_RS06830 or CN57_RS03345.
- cytosine + alpha-D-Ribose 1-phosphate <-> Cytidine + phosphate in the cytosol. pyrimidine nucleoside phosphorylase cytosine (EC 2.4.2.2), encoded by CN57_RS06830.

Genes: CN57_RS06840, CN57_RS06265, 760838.3.904_11.peg, CN57_RS03100, CN57_RS06830, CN57_RS03345